Polyketide sugar unit biosynthesis - Pseudomonas sp. MT-1
KEGG pathway psmt00523
Organism: Pseudomonas sp. MT-1 (Prokaryotes > Bacteria > other Gammaproteobacteria > Pseudomonas)
Genes are placed on KEGG's reference pathway by orthology. The organism may not use every step.
Class: Metabolism > Metabolism of terpenoids and polyketides

[dTDP-L-Rha biosynthesis, Glc-1P => dTDP-L-Rha (module M00793, complete in this genome)]
Step 1: D-Glucose 1-phosphate => dTDP-glucose. dTTP + D-Glucose 1-phosphate <=> Diphosphate + dTDP-glucose (R02328, EC 2.7.7.24). Catalysed by glucose-1-phosphate thymidylyltransferase: MT1_0488.
Step 2: dTDP-glucose => dTDP-4-oxo-6-deoxy-D-glucose. dTDP-glucose <=> dTDP-4-oxo-6-deoxy-D-glucose + H2O (R06513, EC 4.2.1.46). Catalysed by dTDP-glucose 4,6-dehydratase: MT1_0489.
Step 3: dTDP-4-oxo-6-deoxy-D-glucose <=> dTDP-4-dehydro-beta-L-rhamnose (R06514, EC 5.1.3.13). Catalysed by dTDP-4-dehydrorhamnose 3,5-epimerase: MT1_0487.
Step 4: dTDP-4-dehydro-beta-L-rhamnose => dTDP-L-rhamnose. dTDP-L-rhamnose + NADP+ <=> dTDP-4-dehydro-beta-L-rhamnose + NADPH + H+ (R02777, EC 1.1.1.133). Catalysed by dTDP-4-dehydrorhamnose reductase: MT1_0486, MT1_1314, MT1_4099.

[Modules complete in this genome]
  dTDP-L-Rha biosynthesis, Glc-1P => dTDP-L-Rha (M00793)
